Ketogluconate Metabolism (SMP0463209)

Organism: Bacteroides salyersiae WAL 10018 = DSM 18765 = JCM 12988
Category: Metabolite Pathway / Metabolic
Propagated by homology from SMP0002017

Summary
The ketogluconate metabolism starts with the degradation of 2,5-didehydro-D-gluconate either through a NADPH dependent 2,5-diketo-D-gluconate reductase resulting in the release of a NADP and 5-dehydro-D-gluconate or through a NADPH dependent 2,5-diketo-D-gluconate reductase protein complex resulting in the release of a NADP and a 2-keto-L-gulonate. The 2-keto-L-gulonate interacts with a NADPH 2-keto-L-gulonate reductase resulting in a NADP and a L-idonate. The L-idonate interacts with a NADP L-idonate 5-dehydrogenase resulting in the release of hydrogen ion, a NADPH and a 5-dehydro-D-gluconate. The 5-dehydro-D-gluconate interacts with a NADPH driven 5-keto-D-gluconate 5-reductase resulting in the release of a NADP and a D-gluconate. The other way to produce D-gluconate is by having 2,5-Didehydro-D-gluconate interacting with a NADPH and hydrogen ion resulting in the release of a NADP and a 2-keto-D-gluconate which then interact with NADPH a 2-keto-D-gluconate reductase resulting in a NADP and a D-gluconate The D-gluconate is phosphorylated by an ATP driven D-gluconate kinase resulting in a ADP, a hydrogen ion and a D-gluconate 6-phosphate. This compound can either join the Entner-Doudoroff pathway or be metabolized by a NADP dependent 6-phosphogluconate dehydrogenase resulting in a NADPH, a carbon dioxide and a D-ribulose 5-phosphate. The Entner-doudoroff pathway is dehydrated by a phosphogluconate dehydratase resulting in a water molecule and a 2-dehydro-3-deoxy-D-gluconate 6-phosphate. This compound then interacts with a 2-keto-3-deoxygluconate 6-phosphate aldolase resulting in a D-glyceraldehyde 3-phosphate and a pyruvic acid. The d-glyceraldehyde 3-phosphate is incorporated into a glycolysis while the pyruvic acid is decarboxylated into acetyl CoA